AGORA2 Acinetobacter radioresistens TG02010: Pentose and glucuronate interconversions
Organism: Acinetobacter radioresistens TG02010
7 reactions and 10 genes.

1. arabinose-5-phosphate isomerase, EC 5.3.1.13
   D-ribulose 5-phosphate(2-) <=> D-Arabinose 5-phosphate  (cytosol)
   Genes: B802_RS0112190

2. L-arabinose isomerase, EC 5.3.1.4
   L-arabinose <=> L-Ribulose  (cytosol)
   Genes: B802_RS0101705

3. D ribose aldose ketose isomerase
   D-ribose <=> D-ribulose  (cytosol)
   Genes: B802_RS0112040

4. D-Galactono-1,4-lactone hydroxyacylhydrolase
   gamma-D-Galactonolactone + Water <=> D-Galactonate + proton  (cytosol)
   Genes: WP_005015797.1

5. L-ribulose-5-phosphate 3-epimerase, EC 5.1.3.22, 5.-.-.-
   L-Ribulose 5-phosphate <=> L-Xylulose 5-phosphate  (cytosol)
   Genes: 1221310.3.1458_38.peg

6. UDPglucoseNAD+ oxidoreductase, EC 1.1.1.22
   Water + 2 Nicotinamide adenine dinucleotide + UDPglucose <=> 3 proton + 2 Nicotinamide adenine dinucleotide - reduced + UDP-D-glucuronate  (cytosol)
   Genes: B802_RS0114700 or B802_RS0114610 or DOM24_RS00320

7. xylose isomerase, EC 5.3.1.5
   aldehydo-D-xylose <=> D-xylulose  (cytosol)
   Genes: WP_005017370.1 or B802_RS0114605